RNA degradation - Streptococcus pneumoniae G54 (serotype 19F)
KEGG pathway spx03018
Organism: Streptococcus pneumoniae G54 (serotype 19F) (Prokaryotes > Bacteria > Bacilli > Streptococcus)
The steps and any description are KEGG's general ones. This genome's genes are matched to them by orthology.
Class: Genetic Information Processing > Folding, sorting and degradation

Genes:
eno (SPG_1047): enolase [K01689; EC 4.2.1.11]
SPG_0536: polyribonucleotide nucleotidyltransferase [K00962; EC 2.7.7.8]
rnr (SPG_0898): ribonuclease R [K12573; EC 3.1.13.1]
SPG_1510: ATP-dependent RNA helicase, putative [K05592; EC 5.6.2.7]
SPG_1645: conserved hypothetical protein [K18682; EC 3.1.-.-]
SPG_0126: conserved hypothetical protein [K12574; EC 3.1.-.-]
SPG_0556: conserved hypothetical protein [K12574; EC 3.1.-.-]
pfkA (SPG_0822): 6-phosphofructokinase [K00850; EC 2.7.1.11]
dnaK (SPG_0468): chaperone protein DnaK [K04043]
groL (SPG_1818): chaperonin GroL [K04077; EC 5.6.1.7]
